One subsystem of W293_S158.asm1 (Gibbons-Lab/2023_cdiff_venturelli), a genome-scale metabolic model of an organism or community that the file does not name: 5 reactions and 5 genes.
The model file names no subsystems; reactions are grouped by the subsystem or pathway that their identifiers have in BiGG, VMH, KEGG or MetaCyc, so a group may be only a fragment of its pathway.

- Glycolate + O2 => Glyoxylate + Hydrogen peroxide in the cytosol. Glycolate oxidase (EC 1.1.3.15), encoded by W293_S158_k141_81_314.
- Glyoxylate + H2O + O2 => Hydrogen peroxide + H+ + Oxalate in the cytosol. Glyoxylate dehydrogenase (EC 1.2.3.5), no gene assigned.
- Glyoxylate + L-Serine <=> Glycine + Hydroxypyruvate in the cytosol. Serine-glyoxilate aminotransferase (EC 2.6.1.45), encoded by W293_S158_k141_44_40.
- (R)-3-Hydroxybutyryl-CoA <=> Crotonoyl-CoA + H2O in the cytosol. (3R)-3-Hydroxybutanoyl-CoA hydro-lyase (EC 4.2.1.55), encoded by W293_S158_k141_73_16 or W293_S158_k141_81_407.
- 2-Hydroxy-3-oxopropanoate + H+ + NADPH => (R)-Glycerate + NADP+ in the cytosol. Tartronate semialdehyde reductase (NADP), encoded by W293_S158_k141_18_27.

Subsystem: Glyoxylate and dicarboxylate metabolism